One subsystem of SRR9220361.asm1 (Gibbons-Lab/2021_microbiome_course_data), a genome-scale metabolic model of an organism or community that the file does not name: 26 reactions and 41 genes.
The model file names no subsystems; reactions are grouped by the subsystem or pathway that their identifiers have in BiGG, VMH, KEGG or MetaCyc, so a group may be only a fragment of its pathway.

reaction | equation | compartment | EC | gene rule | PMID
6-phospho-beta-glucosidase | H2O + Salicin 6-phosphate <=> 2-(Hydroxymethyl)phenol + D-Glucose 6-phosphate | cytosol | 3.2.1.86 | k141_163_15 | -
Glucose-6-phosphate phosphatase | D-Glucose 6-phosphate + H2O => D-Glucose + Phosphate | cytosol | 3.1.3.58, 3.1.3.9 | k141_194_78 or k141_94_47 | -
Aldose 1-epimerase (glucose) | D-Glucose (glc__bD_c) <=> D-Glucose (glc__D_c) | cytosol | - | k141_7_21 | -
GalMr_2 | Alpha D-glucose <=> D-Glucose | cytosol | - | k141_49_15 | -
Hexokinase (D-glucose:ATP) | ATP + D-Glucose => ADP + D-Glucose 6-phosphate + H+ | cytosol | 2.7.1.1, 2.7.1.2 | k141_113_2 or k141_140_6 | -
Glucose-6-phosphate isomerase | D-Glucose 6-phosphate <=> D-Fructose 6-phosphate | cytosol | 5.3.1.9 | k141_148_1 | -
Glucose 6 phosphate isomerase | Beta D glucose 6 phosphate <=> D-Fructose 6-phosphate | cytosol | 5.3.1.9 | k141_148_1 | -
Phosphofructokinase | ATP + D-Fructose 6-phosphate => ADP + D-Fructose 1,6-bisphosphate + H+ | cytosol | 2.7.1.11 | k141_19_2 | -
Fructose-bisphosphate aldolase | D-Fructose 1,6-bisphosphate <=> Dihydroxyacetone phosphate + Glyceraldehyde 3-phosphate | cytosol | 4.1.2.13 | k141_16_1 or k141_21_6 or k141_77_20 | -
Triose-phosphate isomerase | Dihydroxyacetone phosphate <=> Glyceraldehyde 3-phosphate | cytosol | 5.3.1.1 | k141_95_11 or k141_95_12 | -
Glyceraldehyde-3-phosphate dehydrogenase | Glyceraldehyde 3-phosphate + NAD+ + Phosphate <=> 3-Phospho-D-glyceroyl phosphate + H+ + NADH | cytosol | 1.2.1.12, 1.2.1.59 | k141_23_32 or k141_95_13 | -
Glyceraldehyde-3-phosphate dehydrogenase (NAD(P)+) (phosphorylating) | 3-Phospho-D-glyceroyl phosphate + H+ + NADPH => Glyceraldehyde 3-phosphate + NADP+ + Phosphate | cytosol | 1.2.1.13, 1.2.1.59 | k141_95_13 | -
Phosphoglycerate kinase | 3-Phospho-D-glycerate + ATP <=> 3-Phospho-D-glyceroyl phosphate + ADP | cytosol | 2.7.2.3 | k141_95_12 | -
Fructose-bisphosphatase | D-Fructose 1,6-bisphosphate + H2O => D-Fructose 6-phosphate + Phosphate | cytosol | 3.1.3.11 | k141_27_50 or k141_95_30 or k141_95_44 | -
Glucose-6-phosphateisomerase,glycosome | Alpha-D-glucose 6 phosphate <=> D-Fructose 6-phosphate | cytosol | - | k141_148_1 | -
Alcohol dehydrogenase (ethanol, NADP) | Ethanol + NADP+ <=> Acetaldehyde + H+ + NADPH | cytosol | 1.1.1.1, 1.1.1.184, 1.1.1.2, 1.1.1.21, 1.1.1.71 | k141_26_18 or k141_49_90 or k141_58_25 | -
Enolase | D-Glycerate 2-phosphate <=> H2O + Phosphoenolpyruvate | cytosol | 4.2.1.11 | k141_95_10 | -
Pyruvate kinase | ADP + H+ + Phosphoenolpyruvate => ATP + Pyruvate | cytosol | 2.7.1.40 | k141_149_42 or k141_19_1 | -
L-lactate dehydrogenase | L-Lactate + NAD+ <=> H+ + NADH + Pyruvate | cytosol | 1.1.1.27 | k141_122_13 or k141_150_24 or k141_194_56 or (k141_122_13 and k141_150_24) | -
Pyruvate dehydrogenase | CoA + NAD+ + Pyruvate => Acetyl-CoA + CO2 + NADH | cytosol | 1.2.1.51, 1.2.4.1, 1.8.1.4, 2.3.1.12 | k141_27_54 or k141_27_56 or (k141_27_53 and k141_27_54) or (k141_27_54 and k141_27_55) or (k141_27_53 and k141_27_54 and k141_27_55) or (k141_27_53 and k141_27_55 and k141_27_56) or (k141_27_53 and k141_27_54 and k141_27_55 and k141_27_56) | -
Pyruvate-ferredoxin oxidoreductase | CoA + 2 Oxidized ferredoxin + Pyruvate => Acetyl-CoA + CO2 + 2 Reduced ferredoxin + H+ | cytosol | 1.2.7.1, 1.2.7.11 | k141_74_27 | -
Glucose-1-phosphatase | D-Glucose 1-phosphate + H2O => D-Glucose + Phosphate | cytosol | 3.1.3.10 | k141_95_30 | -
Glycine-cleavage complex | Dihydrolipolprotein H2S2X + NAD+ => H+ + Lipoylprotein S2X + NADH | cytosol | 1.8.1.4 | k141_27_53 or (k141_130_16 and k141_27_53) or (k141_206_72 and k141_27_53) | -
Glucose-1-phosphate adenylyltransferase | ATP + D-Glucose 1-phosphate + H+ => ADPglucose + Diphosphate | cytosol | 2.7.7.27 | k141_140_35 | -
Phosphoglucomutase | D-Glucose 1-phosphate <=> Alpha-D-glucose 6 phosphate | cytosol | 5.4.2.2, 5.4.2.5 | k141_140_60 or k141_7_4 | -
Phosphoglycerate mutase | D-Glycerate 2-phosphate <=> 3-Phospho-D-glycerate | cytosol | 5.4.2.1, 5.4.2.11, 5.4.2.12 | k141_127_6 or k141_16_13 or k141_27_25 | -

Genes: k141_163_15, k141_26_18, k141_49_90, k141_58_25, k141_95_10, k141_16_1, k141_21_6, k141_77_20, k141_27_50, k141_95_30, k141_95_44, k141_148_1, k141_194_78, k141_94_47, k141_7_21, k141_23_32, k141_95_13, k141_27_53, k141_130_16, k141_206_72, k141_140_35, k141_49_15, k141_113_2, k141_140_6, k141_122_13, k141_150_24, k141_194_56, k141_27_54, k141_27_56, k141_27_55, k141_19_2, k141_140_60, k141_7_4, k141_95_12, k141_127_6, k141_16_13, k141_27_25, k141_74_27, k141_149_42, k141_19_1, k141_95_11

Subsystem: Glycolysis / Gluconeogenesis